A KEGG organism pathway
Organism: Bacillus sp. BD59S (Prokaryotes > Bacteria > Bacilli > Bacillus)
Genes are placed on KEGG's reference pathway by orthology. The organism may not use every step.
Only part of this genome's gene assignments is listed here.

Genes
  rpoB (EKQ63_02340): DNA-directed RNA polymerase subunit beta [K03043; EC 2.7.7.6]
  rpoC (EKQ63_02345): DNA-directed RNA polymerase subunit beta' [K03046; EC 2.7.7.6]

The pathway described above: RNA polymerase - Bacillus sp. BD59S
KEGG pathway babd03020
Class: Genetic Information Processing > Transcription
